One subsystem of nies144 (asaldivar93/haematococcus_lacustris), a genome-scale metabolic model of an organism or community that the file does not name: 15 reactions and 3 genes.

1. ATP:1D-myo-inositol-1,3,4-trisphosphate 6-phosphotransferase, EC 2.7.1.159
   ATP + 1D-myo-Inositol 1,3,4-trisphosphate → ADP + H+ + 1D-myo-Inositol 1,3,4,6-tetrakisphosphate  (cytoplasm)

2. inositol-tetrakisphosphate 5-kinase
   ATP + H+ + 1D-myo-Inositol 1,3,4,6-tetrakisphosphate → ADP + 1D-myo-Inositol 1,3,4,5,6-pentakisphosphate  (cytoplasm)

3. inositol-tetrakisphosphate 1-kinase
   ATP + H+ + 1D-myo-Inositol 3,4,5,6-tetrakisphosphate → ADP + 1D-myo-Inositol 1,3,4,5,6-pentakisphosphate  (cytoplasm)

4. inositol-tetrakisphosphate 1-kinase
   ATP + 1D-myo-Inositol 1,3,4-trisphosphate → ADP + H+ + 1D-myo-Inositol 1,3,4,5-tetrakisphosphate  (cytoplasm)

5. D-myo-Inositol 1,3,4,5-tetrakisphosphate 3-phosphohydrolase
   H2O + 1D-myo-Inositol 1,3,4,5-tetrakisphosphate → 1D-myo-Inositol 1,4,5-trisphosphate + Phosphate  (cytoplasm)

6. ATP:1D-myo-inositol-1,4,5-trisphosphate 6-phosphotransferase
   ATP + 1D-myo-Inositol 1,4,5-trisphosphate → ADP + H+ + 1D-myo-Inositol 1,4,5,6-tetrakisphosphate  (cytoplasm)

7. ATP:1D-myo-Inositol 1,4,5,6-tetrakisphosphate phosphotransferase
   ATP + H+ + 1D-myo-Inositol 1,4,5,6-tetrakisphosphate → ADP + 1D-myo-Inositol 1,3,4,5,6-pentakisphosphate  (cytoplasm)

8. D-myo-Inositol-1,4,5-trisphosphate 5-phosphohydrolase
   H2O + 1D-myo-Inositol 1,4,5-trisphosphate → 1D-myo-Inositol 1,4-bisphosphate + Phosphate  (cytoplasm)

9. D-myo-Inositol-1,4-bisphosphate 1-phosphohydrolase, EC 3.1.3.57
   H2O + 1D-myo-Inositol 1,4-bisphosphate → 1D-myo-Inositol 4-phosphate + Phosphate  (cytoplasm)
   Genes: GFH11997.1 or GFH07592.1

10. 1D-myo-Inositol 4-phosphate phosphohydrolase, EC 3.1.3.25
   H2O + 1D-myo-Inositol 4-phosphate → myo-Inositol + Phosphate  (cytoplasm)
   Genes: GFH11997.1 or GFH07592.1

11. D-myo-Inositol 1,3,4-trisphosphate 1-phosphohydrolase, EC 3.1.3.57
   H2O + 1D-myo-Inositol 1,3,4-trisphosphate → 1D-myo-Inositol 3,4-bisphosphate + Phosphate  (cytoplasm)
   Genes: GFH11997.1 or GFH07592.1

12. D-myo-Inositol-3,4-bisphosphate 4-phosphohydrolase, EC 3.1.3.66
   H2O + 1D-myo-Inositol 3,4-bisphosphate → 1D-myo-Inositol 3-phosphate + Phosphate  (cytoplasm)

13. 1D-myo-Inositol 3-phosphate phosphohydrolase, EC 3.1.3.25
   H2O + 1D-myo-Inositol 3-phosphate → myo-Inositol + Phosphate  (cytoplasm)
   Genes: GFH11997.1 or GFH07592.1

14. 1D-myo-Inositol 1-phosphate phosphohydrolase, EC 3.1.3.25
   H2O + 1D-myo-Inositol 1-phosphate → myo-Inositol + Phosphate  (cytoplasm)
   Genes: GFH07592.1 or GFH11997.1

15. methylmalonate-semialdehyde dehydrogenase (acylating), EC 1.2.1, 1.2.1.18, 1.2.1.27
   CoA + Malonate semialdehyde (3-oxopropanoate) + NAD+ → Acetyl-CoA + CO2 + NADH  (mitochondrion)
   Genes: GFH17573.1

Genes: GFH11997.1, GFH07592.1, GFH17573.1

Subsystem: G_Inositol phosphate metabolism